phaeogem Thalassiosira pseudonana: L-lysine biosynthesis VI
Organism: Thalassiosira pseudonana
7 reactions and 11 genes.

reaction | equation | compartment | EC | gene rule | PMID
ASPARTATE-SEMIALDEHYDE-DEHYDROGENASE-RXN: aspartate-semialdehyde dehydrogenase | L-aspartate 4-semialdehyde + phosphate + NADP+ <=> L-aspartyl-4-phosphate + NADPH + H+ | cytosol | - | THAPSDRAFT_32577 | -
ASPARTATEKIN-RXN: bifunctional aspartokinase/homoserine dehydrogenase | L-aspartate + ATP => L-aspartyl-4-phosphate + ADP | cytosol | - | (THAPS_29008) or (THAPSDRAFT_269371) or (THAPSDRAFT_5630) or (THAPSDRAFT_bd1023) | -
DIAMINOPIMEPIM-RXN: diaminopimelate epimerase | L,L-diaminopimelate <=> meso-diaminopimelate | cytosol | - | THAPSDRAFT_36614 | -
DIAMINOPIMDECARB-RXN: meso-2,6-Diaminoheptanedioate carboxy-lyase | meso-diaminopimelate + H+ => L-lysine + CO2 | cytosol | - | THAPSDRAFT_20613 | -
DIHYDRODIPICSYN-RXN: dihydrodipicolinate synthase | pyruvate + L-aspartate 4-semialdehyde => (2S,4S)-4-hydroxy-2,3,4,5-tetrahydrodipicolinate + H2O + H+ | cytosol | - | THAPSDRAFT_1771 and THAPSDRAFT_32140 | -
RXN-14014 | (2S,4S)-4-hydroxy-2,3,4,5-tetrahydrodipicolinate + NAD(P)H + H+ => (S)-2,3,4,5-tetrahydrodipicolinate + NAD(P)+ + H2O | cytosol | - | THAPSDRAFT_28544 | -
RXN-7737: LL-2,6-diaminoheptanedioate:2-oxoglutarate aminotransferase | L,L-diaminopimelate + 2-oxoglutarate <=> (S)-2,3,4,5-tetrahydrodipicolinate + L-glutamate + H2O + H+ | cytosol | - | THAPSDRAFT_31394 | -

Genes: THAPSDRAFT_32577, THAPS_29008, THAPSDRAFT_269371, THAPSDRAFT_5630, THAPSDRAFT_bd1023, THAPSDRAFT_20613, THAPSDRAFT_36614, THAPSDRAFT_1771, THAPSDRAFT_32140, THAPSDRAFT_28544, THAPSDRAFT_31394